Amino sugar and nucleotide sugar metabolism in Acidilobus saccharovorans (strain DSM 16705 / VKM B-2471 / 345-15)
Subsystem of Path2Models BMID000000141245, a genome-scale metabolic model of Acidilobus saccharovorans (strain DSM 16705 / VKM B-2471 / 345-15). It holds 20 reactions and 24 genes.
The model assigns no subsystems; reactions are grouped by the KEGG pathway of their KEGG reaction, so a group may be only a fragment of its pathway. Arrows are two-way because the pipeline did not curate directions.

- UDP-D-glucose(2-) ⇌ UDP-alpha-D-galactose in the intracellular. UDP-glucose 4-epimerase (EC 5.1.3.2), encoded by ASAC_RS00310 [ASAC_0064] or ASAC_RS01890 [ASAC_0367] or MetaCyc_GH9G_381_MONOMER. KEGG R00291.
- alpha-D-galactose 1-phosphate(2-) + UDP-D-glucose(2-) ⇌ alpha-D-glucose 1-phosphate(2-) + UDP-alpha-D-galactose in the intracellular. UDP-glucose:alpha-D-galactose-1-phosphate uridylyltransferase (EC 2.7.7.12), encoded by galT [ASAC_0789] or MetaCyc_GH9G_813_MONOMER. KEGG R00955.
- alpha-D-glucose 6-phosphate(2-) ⇌ alpha-D-glucose 1-phosphate(2-) in the intracellular. alpha-D-Glucose 1-phosphate 1,6-phosphomutase (EC 5.4.2.10, 5.4.2.2, 5.4.2.5, 5.4.2.6, 5.4.2.8), encoded by glmM [ASAC_0747] or MetaCyc_GH9G_769_MONOMER. KEGG R00959.
- H(+) + diphosphate(3-) + UDP-alpha-D-galactose ⇌ H(+) + UTP (3-) + alpha-D-galactose 1-phosphate(2-) in the intracellular. UTP:alpha-D-galactose-1-phosphate uridylyltransferase (EC 2.7.7.10), encoded by galT [ASAC_0789] or MetaCyc_GH9G_813_MONOMER. KEGG R00502.
- H(+) + alpha-D-galactose 1-phosphate(2-) + ADP ⇌ ATP + D-galactopyranose in the intracellular. ATP:D-galactose 1-phosphotransferase (EC 2.7.1.6), encoded by ASAC_RS03955 [ASAC_0788]. KEGG R01092.
- H(+) + diphosphate(3-) + UDP-N-acetyl-alpha-D-glucosamine(2-) ⇌ H(+) + UTP (3-) + N-acetyl-alpha-D-glucosamine 1-phosphate(2-) in the intracellular. UTP:N-acetyl-alpha-D-glucosamine-1-phosphate uridylyltransferase (EC 2.7.7.23), encoded by glmU [ASAC_1091] or MetaCyc_GH9G_1127_MONOMER. KEGG R00416.
- H(+) + CoA + N-acetyl-alpha-D-glucosamine 1-phosphate(2-) ⇌ acetyl-CoA(4-) + alpha-D-glucosamine 1-phosphate(1-) in the intracellular. Acetyl-CoA:D-glucosamine-1-phosphate N-acetyltransferase (EC 2.3.1.157), encoded by glmU [ASAC_1091] or MetaCyc_GH9G_1127_MONOMER. KEGG R05332.
- H(+) + CoA + N-acetyl-D-glucosamine 6-phosphate ⇌ acetyl-CoA(4-) + 2-ammonio-2-deoxy-D-glucopyranose 6-phosphate(1-) in the intracellular. acetyl-CoA:D-glucosamine-6-phosphate N-acetyltransferase (EC 2.3.1.4), encoded by nagA [ASAC_1341]. KEGG R02058.
- L-glutamine zwitterion + beta-D-fructofuranose 6-phosphate(2-) ⇌ 2-ammonio-2-deoxy-D-glucopyranose 6-phosphate(1-) + L-glutamate in the intracellular. L-glutamine:D-fructose-6-phosphate isomerase (deaminating) (EC 2.6.1.16), encoded by glmS [ASAC_0107] or glmS [ASAC_1340] or cobB [ASAC_0092] or MetaCyc_GH9G_109_MONOMER or MetaCyc_GH9G_1385_MONOMER. KEGG R00768.
- H2O + N-acetyl-D-glucosamine 6-phosphate ⇌ acetate + 2-ammonio-2-deoxy-D-glucopyranose 6-phosphate(1-) in the intracellular. N-Acetyl-D-glucosamine-6-phosphate amidohydrolase (EC 3.5.1.25), encoded by nagA [ASAC_1341] or MetaCyc_GH9G_1386_MONOMER. KEGG R02059.
- H2O + 2-ammonio-2-deoxy-D-glucopyranose 6-phosphate(1-) ⇌ NH4(+) + beta-D-fructofuranose 6-phosphate(2-) in the intracellular. D-glucosamine-6-phosphate aminohydrolase (ketol isomerizing) (EC 3.5.99.6), encoded by cobB [ASAC_0092] or glmS [ASAC_0107] or glmS [ASAC_1340]. KEGG R00765.
- beta-D-fructofuranose 6-phosphate(2-) ⇌ alpha-D-glucose 6-phosphate(2-) in the intracellular. alpha-D-Glucose 6-phosphate ketol-isomerase (EC 5.3.1.9), encoded by ASAC_RS06125 [ASAC_1207]. KEGG R02740.
- H(+) + alpha-D-glucose 6-phosphate(2-) + ADP ⇌ ATP + alpha-D-glucose in the intracellular. ATP:alpha-D-glucose 6-phosphotransferase (EC 2.7.1.1, 2.7.1.2), encoded by ASAC_RS04405 [ASAC_0878]. KEGG R01786.
- an oligophosphate + alpha-D-glucose ⇌ an oligophosphate + alpha-D-glucose 6-phosphate(2-) in the intracellular. Polyphosphate:D-glucose 6-phosphotransferase (EC 2.7.1.63), encoded by ASAC_RS04405 [ASAC_0878]. KEGG R02189.
- beta-D-fructofuranose 6-phosphate(2-) ⇌ D-mannopyranose 6-phosphate(2-) in the intracellular. D-mannose-6-phosphate aldose-ketose-isomerase (EC 5.3.1.8), encoded by ASAC_RS06125 [ASAC_1207] or MetaCyc_GH9G_1011_MONOMER. KEGG R00772, R01819.
- alpha-D-mannose 1-phosphate(2-) ⇌ D-mannopyranose 6-phosphate(2-) in the intracellular. D-mannose 6-phosphate 1,6-phosphomutase (EC 5.4.2.8), encoded by glmM [ASAC_0747] or MetaCyc_GH9G_1196_MONOMER. KEGG R01818.
- alpha-D-glucosamine 1-phosphate(1-) ⇌ 2-ammonio-2-deoxy-D-glucopyranose 6-phosphate(1-) in the intracellular. D-Glucosamine 1-phosphate 1,6-phosphomutase (EC 5.4.2.10, 5.4.2.2), encoded by MetaCyc_GH9G_769_MONOMER. KEGG R02060.
- H(+) + diphosphate(3-) + UDP-L-arabinose(2-) ⇌ H(+) + UTP (3-) + beta-L-arabinose 1-phosphate(2-) in the intracellular. UTP:beta-L-arabinose-1-phosphate uridylyltransferase (EC 2.7.7.37, 2.7.7.64), encoded by MetaCyc_GH9G_374_MONOMER or MetaCyc_GH9G_1131_MONOMER. KEGG R03077.
- H(+) + GTP + alpha-D-mannose 1-phosphate(2-) ⇌ diphosphate(3-) + GDP-alpha-D-mannose in the intracellular. GTP:alpha-D-mannose-1-phosphate guanylyltransferase (EC 2.7.7.13), encoded by ASAC_RS00815 [ASAC_0162] or MetaCyc_GH9G_165_MONOMER. KEGG R00885.
- H(+) + GDP-alpha-D-mannose + phosphate ⇌ H(+) + GDP(2-) + alpha-D-mannose 1-phosphate(2-) in the intracellular. GDP:D-mannose-1-phosphate guanylyltransferase (EC 2.7.7.22), encoded by ASAC_RS00815 [ASAC_0162]. KEGG R00883.